Organism: Saccharomyces cerevisiae
Category: Metabolic

## Reactions
1. Hydrogen Ion + Glycerone phosphate + NADPH => NADP + Glycerol 3-phosphate
2. (2E)-Hexadecenoyl-CoA + Glycerol 3-phosphate => Coenzyme A + 1-palmitoylglycerol 3-phosphate; catalysed by Glycerol-3-phosphate O-acyltransferase (GPT2, SCT1)
3. Palmityl-CoA + 1-palmitoylglycerol 3-phosphate => Coenzyme A + PA(15:1(11Z)/15:1(11Z)); catalysed by oleoyl-CoA: lysophosphatidate acyltransferase (LOA1, ALE1, TGL4, SLC1, TGL5)
4. Transport: PA(15:1(11Z)/15:1(11Z)) [Mitochondrial Outer Membrane] => PA(15:1(11Z)/15:1(11Z)) [Inner Membrane]; transporter: Ups1/Mdm35p heterodimer (UPS1, MDM35)
5. Transport: PA(15:1(11Z)/15:1(11Z)) [Endoplasmic Reticulum] => PA(15:1(11Z)/15:1(11Z)) [Mitochondrial Outer Membrane]; transporter: ERMES COMPLEX (MMM1, MDM12, MDM10, MDM34)
6. Cytidine triphosphate + PA(15:1(11Z)/15:1(11Z)) + Hydrogen Ion => CDP-DG(15:1(11Z)/15:1(11Z)) + Pyrophosphate; catalysed by Phosphatidate cytidylyltransferase (CDS1, TAM41); EC 2.7.7.41
7. CDP-DG(15:1(11Z)/15:1(11Z)) + Glycerol 3-phosphate => Cytidine monophosphate + Hydrogen Ion + PGP(15:1(11Z)/15:1(11Z)); catalysed by CDP-diacylglycerol--glycerol-3-phosphate 3-phosphatidyltransferase (PGS1); EC 2.7.8.5
8. Water + PGP(15:1(11Z)/15:1(11Z)) => PG(15:1(11Z)/15:1(11Z)) + Phosphate; catalysed by Phosphatidylglycerophosphatase GEP4, mitochondrial (GEP4); EC 3.1.3.27
9. PG(15:1(11Z)/15:1(11Z)) + CDP-DG(18:0/22:0) => Cytidine monophosphate + Hydrogen Ion + CL(15:1(11Z)/15:1(11Z)/18:0/22:0); catalysed by Cardiolipin synthase (CMP-forming) (CRD1); EC 2.7.8.41
10. CL(15:1(11Z)/15:1(11Z)/18:0/22:0) => CL(15:1(11Z)/15:1(11Z)/18:0/22:0) (the change is not specified)
11. CL(15:1(11Z)/15:1(11Z)/18:0/22:0) => 1-MLCL(0:0/16:0/16:0/16:0); catalysed by lipase Cldp1 (CENPK1137D_3078)
12. 1-MLCL(0:0/16:0/16:0/16:0) => 2-MLCL(16:0/16:0/16:0/0:0)
13. 2-MLCL(16:0/16:0/16:0/0:0) => 2-MLCL(16:0/16:0/16:0/0:0) (the change is not specified)
14. 2-MLCL(16:0/16:0/16:0/0:0) => CL(15:1(11Z)/15:1(11Z)/18:0/22:0); catalysed by transacylase Taz1p (CENPK1137D_1833)

## Proteins
Glycerol-3-phosphate O-acyltransferase 2 (GPT2, P36148); Glycerol-3-phosphate O-acyltransferase 1 (SCT1, P32784); acyl-CoA:lyso-phospholipid acyltransferase (ALE1, Q08548); Probable 1-acyl-sn-glycerol-3-phosphate acyltransferase (SLC1, P33333); Lipase 4 (TGL4, P36165); Lysophosphatidic acid:oleoyl-CoA acyltransferase 1 (LOA1, Q06508); Lipase 5 (TGL5, Q12043); CDP-diacylglycerol--glycerol-3-phosphate 3-phosphatidyltransferase (PGS1, P25578); Phosphatidate cytidylyltransferase, mitochondrial (TAM41, P53230); Phosphatidylglycerophosphatase GEP4, mitochondrial (GEP4, P38812); Protein UPS1, mitochondrial (UPS1, Q05776); Mitochondrial distribution and morphology protein 34 (MDM34, P53083); Phosphatidate cytidylyltransferase (CDS1, P38221); Mitochondrial distribution and morphology protein 35 (MDM35, O60200); Maintenance of mitochondrial morphology protein 1 (MMM1, P41800); Mitochondrial distribution and morphology protein 10 (MDM10, P18409); Mitochondrial distribution and morphology protein 12 (MDM12, Q92328); Cardiolipin synthase (CMP-forming) (CRD1, Q07560); lipase Cldp1 (CENPK1137D_3078, N1P9W4); transacylase Taz1p (CENPK1137D_1833, N1NWI7)

## Metabolites
(2E)-Hexadecenoyl-CoA; 1-MLCL(0:0/16:0/16:0/16:0); 1-palmitoylglycerol 3-phosphate; 2-MLCL(16:0/16:0/16:0/0:0); CDP-DG(15:1(11Z)/15:1(11Z)); CDP-DG(18:0/22:0); CL(15:1(11Z)/15:1(11Z)/18:0/22:0); Coenzyme A; Cytidine monophosphate; Cytidine triphosphate; Glycerol 3-phosphate; Glycerone phosphate; Hydrogen Ion; NADP; NADPH; PA(15:1(11Z)/15:1(11Z)); PG(15:1(11Z)/15:1(11Z)); PGP(15:1(11Z)/15:1(11Z)); Palmityl-CoA; Phosphate; Pyrophosphate; Water

## Summary
The biosynthesis of cardiolipin (CL) begins in the endoplasmic reticulum. Glycerone phosphate interacts with an NADPH resulting in the release of NADP and glycerol 3-phosphate. Glycerol 3-phosphate reacts with glycerol-3-phosphate O-acyltransferase resulting in the release of 1-acyl-sn-glycerol 3-phosphate (lysophosphatidic acid or LysoPA). The resulting compound reacts with an acyl-CoA via lysophosphatidate acyltransferase, resulting in the release of a phosphatidic acid (PA or 1,2-diacyl-sn-glycerol 3-phosphate). Phosphatidic acid is transported to the mitochondrial outer membrane. Once in, it gets transported into the mitochondrial inner membrane. The phosphatidic acid reacts with cytidine triphosphate through a phosphatidate cytidyltransferase resulting in the release of a CDP-diacylglycerol (CDP-DG). The resulting compound reacts with a glycerol 3-phosphate through a CDP-diacylglycerol-glycerol-3-phosphate 3-phosphatidyltransferase resulting in the release of cytidine monophosphate and phosphatidylglycerophosphate (PGP). PGP reacts with phosphatidylglycerophosphatase GEP4 resulting in the release of phosphatidylglycerol (PG). PG reacts with a CDP-DG through a cardiolipin synthase resulting in the release of CL and cytidine monophosphate. Cardiolipin remodelling begins with the removal of an acyl chain to form 1-monolysocardiolipin (1-MLCL) via the lipase Cld1p. This is followed by the enzyme Taz1p transferring an acyl chain from a phospholipid (e.g. phosphatidylcholine) to reform cardiolipin.

Pathway: Cardiolipin Biosynthesis CL(15:1(11Z)/15:1(11Z)/18:0/22:0) (SMP0011019, PW011877)